Dicarboxylic acid biosynthesis (C16DCA) in Yarrowia lipolytica
Subsystem of Genome-scale model of Yarrowia lipolytica W29 (yhong075-sketch/iyali26_gem), a genome-scale metabolic model of Yarrowia lipolytica. It holds 3 reactions and 7 genes.

1. Aldehyde dehydrogenase (hydroxy-hexadecanoate)
   H2O + NAD + omega-oxo-hexadecanoate -> H+_p+1 + NADH + Hexadecanedioate  (cytoplasm)
   Genes: YALI1_B02194g [YALI1B02194g] and YALI1_E18480g [YALI1E18480g] and COBRAProtein947 [YALI1A18062g] and YALI1_F31215g [YALI1F31215g]

2. Hexadecanoate hydroxylase, EC 1.6.2.4
   H+_p+1 + NADPH + oxygen + palmitate -> H2O + NADP(+)_C21H28N7O17P3 + omega-hydroxy-hexadecanoate  (cytoplasm)
   Genes: YALI1_F02132g [YALI1F02132g] and YALI1_D05474g [YALI1D05474g]

3. Fatty alcohol oxidase (hexadecanoate), EC 1.1.3.13
   oxygen + omega-hydroxy-hexadecanoate -> hydrogen peroxide + omega-oxo-hexadecanoate  (cytoplasm)
   Genes: YALI1_B18572g [YALI1B18572g]

Genes: YALI1_B02194g, YALI1_E18480g, COBRAProtein947, YALI1_F31215g, YALI1_F02132g, YALI1_D05474g, YALI1_B18572g